L-histidine biosynthesis in Akkermansia muciniphila
Subsystem of YL44 (AGStecher/OMM12-Resource), a genome-scale metabolic model of Akkermansia muciniphila. It holds 11 reactions and 7 genes.

reaction | equation | compartment | EC | gene rule | PMID
rxn00789_c0: 1-(5-phospho-D-ribosyl)-ATP:diphosphate phospho-alpha-D-ribosyl-transferase | ATP + PRPP -> PPi + H+ + Phosphoribosyl-ATP | cytosol | 2.4.2.17 | QQR33243_1 | -
rxn02834_c0: Phosphoribosyl-ATP pyrophosphohydrolase | H2O + Phosphoribosyl-ATP -> PPi + 2 H+ + Phosphoribosyl-AMP | cytosol | 3.6.1.31 | - | -
rxn02835_c0: 1-(5-phospho-D-ribosyl)-AMP 1,6-hydrolase | H2O + Phosphoribosyl-AMP <-> phosphoribosylformiminoaicar-phosphate | cytosol | 3.5.4.19 | - | -
rxn03175_c0: N-(5'-Phospho-D-ribosylformimino)-5-amino-1- (5''-phospho-D-ribosyl)-4-imidazolecarboxamide ketol-isomerase | H+ + phosphoribosylformiminoaicar-phosphate <-> phosphoribulosylformimino-AICAR-phosphate | cytosol | 5.3.1.16 | QQR33544_1 | -
rxn03135_c0: Imidazole-glycerol-3-phosphate synthase | 2 H+ + L-Glutamate + D-erythro-imidazol-glycerol-phosphate + AICAR <-> L-Glutamine + phosphoribulosylformimino-AICAR-phosphate | cytosol | 4.3.2.10 | QQR32962_1 | -
rxn02160_c0: L-Histidinol-phosphate phosphohydrolase | H2O + L-histidinol-phosphate -> Phosphate + L-Histidinol | cytosol | 3.1.3.15 | QQR34311_1 | -
rxn00859_c0: L-Histidinol:NAD+ oxidoreductase | H2O + 2 NAD + L-Histidinol -> 3 H+ + 2 NADH + L-Histidine | cytosol | 1.1.1.23 | QQR33816_1 | -
rxn02159_c0: L-Histidinol:NAD+ oxidoreductase | NAD + L-Histidinol <-> H+ + NADH + L-Histidinal | cytosol | 1.1.1.23 | QQR33816_1 | -
rxn00863_c0: L-Histidinal:NAD+ oxidoreductase | H2O + NAD + L-Histidinal -> 2 H+ + NADH + L-Histidine | cytosol | 1.1.1.23 | QQR33816_1 | -
rxn02320_c0: 5-Amino-2-oxopentanoate:2-oxoglutarate aminotransferase | 2-Oxoglutarate + L-histidinol-phosphate <-> L-Glutamate + imidazole acetol-phosphate | cytosol | 2.6.1.9 | QQR34220_1 | -
rxn02473_c0: D-erythro-1-(Imidazol-4-yl)glycerol 3-phosphate hydro-lyase | D-erythro-imidazol-glycerol-phosphate -> H2O + imidazole acetol-phosphate | cytosol | 4.2.1.19 | QQR33561_1 | -

Genes: QQR33243_1, QQR33816_1, QQR34311_1, QQR34220_1, QQR33561_1, QQR32962_1, QQR33544_1